One subsystem of EMBL GEMs Burkholderia cepacia ATCC 25416 UCB 717, a genome-scale metabolic model of Burkholderia cepacia ATCC 25416 UCB 717: 4 reactions and 6 genes.
The model file names no subsystems; reactions are grouped by the subsystem or pathway that their identifiers have in BiGG, VMH, KEGG or MetaCyc, so a group may be only a fragment of its pathway.

- 2 Glyoxylate + H+ => 2-Hydroxy-3-oxopropanoate + CO2 in the cytosol. Glyoxalate carboligase (EC 4.1.1.47), encoded by gcl.
- ATP + (R)-Glycerate => 3-Phospho-D-glycerate + ADP + H+ in the cytosol. Glycerate kinase (EC 2.7.1.31), encoded by WP_027787156.1.
- Glyoxylate + H+ + NADH => Glycolate + NAD+ in the cytosol. Glycolate dehydrogenase (NAD) (EC 1.1.1.79), encoded by WP_021160916.1 or WP_027787118.1 or BURCE16_RS16075 or WP_027791947.1.
- Glyoxylate + H+ + NADPH => Glycolate + NADP+ in the cytosol. Glycolate dehydrogenase (NADP) (EC 1.1.1.79), encoded by WP_021160916.1 or BURCE16_RS16075 or WP_027791947.1.

Genes: gcl, WP_027787156.1, WP_021160916.1, WP_027787118.1, BURCE16_RS16075, WP_027791947.1

Subsystem: Glyoxylate Metabolism